Amino Acid Metabolism in Treponema succinifaciens DSM 2489
Subsystem of EMBL GEMs Treponema succinifaciens DSM 2489, a genome-scale metabolic model of Treponema succinifaciens DSM 2489. It holds 10 reactions and 7 genes.
The model file names no subsystems; reactions are grouped by the subsystem or pathway that their identifiers have in BiGG, VMH, KEGG or MetaCyc, so a group may be only a fragment of its pathway.

reaction | equation | compartment | EC | gene rule | PMID
Citramalate synthase | Acetyl-CoA + H2O + Pyruvate → CoA + H+ + Citramalate | cytosol | - | cimA | -
Citramalate dehydratase | Citramalate ⇌ H2O + Citraconate | cytosol | - | TRESU_RS07020 and TRESU_RS07025 | -
3-methylmalate hydratase | H2O + Citraconate ⇌ D-erythro-3-Methylmalate | cytosol | 4.2.1.35 | TRESU_RS07020 and TRESU_RS07025 | -
3-methylmalate dehydrogenase | NAD+ + D-erythro-3-Methylmalate → H+ + NADH + 2-methyl-3-oxosuccinate | cytosol | 1.1.1 | - | -
2-methyl-3-oxosuccinate decarboxylation | H+ + 2-methyl-3-oxosuccinate → 2-Oxobutanoate + CO2 | cytosol | 4.1.1.3 | none (spontaneous) | -
Phenylacetate-CoA ligase (hydroxyphenylacetate) | ATP + CoA + 4-Hydroxyphenylacetate → AMP + Diphosphate + 4 Hydroxyphenylacetyl CoA C29H42N7O18P3S | cytosol | 6.2.1.- | TRESU_RS12255 | -
Phenylacetate-CoA ligase (indoleacetate) | ATP + CoA + Indole 3 acetate → AMP + Diphosphate + S-2-(indol-3-yl)acetyl-CoA | cytosol | - | TRESU_RS12255 | -
Pyridoxal-5-phosphate synthase | Glyceraldehyde 3-phosphate + L-Glutamine + Alpha-D-Ribose 5-phosphate → L-Glutamate + H+ + 3 H2O + Phosphate + Pyridoxal 5'-phosphate | cytosol | - | pdxS and pdxT | -
Ornithine transacetylase | N2-Acetyl-L-ornithine + L-Glutamate ⇌ N-Acetyl-L-glutamate + Ornithine | cytosol | 2.3.1.35 | WP_041611989.1 | -
Phosphoserine:homoserine phosphotransferase | L-Homoserine + O-Phospho-L-serine → O-Phospho-L-homoserine + L-Serine | cytosol | - | - | -